AGORA 1.03 Corynebacterium tuberculostearicum SK141: Glycine, serine, alanine, and threonine metabolism
Organism: Corynebacterium tuberculostearicum SK141
17 reactions and 22 genes.

- L-aspartate(1-) + ATP -> 4-Phospho-L-aspartate + ADP in the cytosol. aspartate kinase, irreversible, encoded by 553206.4.peg.479.
- L-Aspartate 4-semialdehyde + NADP+ + phosphate <-> 4-Phospho-L-aspartate + H+ + NADPH in the cytosol. aspartate-semialdehyde dehydrogenase (EC 1.2.1.11), encoded by 553206.4.peg.480.
- Choline + NAD+ -> betaine aldehyde + H+ + NADH in the cytosol. choline dehydrogenase (EC 1.1.1, 1.1.1.1), encoded by g.2253.peg.1315.
- betaine aldehyde + H2O + NAD+ -> glycine betaine + 2 H+ + NADH in the cytosol. betaine-aldehyde dehydrogenase (EC 1.2.1.8), encoded by g.2253.peg.1929.
- betaine aldehyde + H2O + NADP+ -> glycine betaine + 2 H+ + NADPH in the cytosol. betaine-aldehyde dehydrogenase (EC 1.2.1.8), encoded by g.2253.peg.1929.
- L-homoserine + NAD+ <-> L-Aspartate 4-semialdehyde + H+ + NADH in the cytosol. homoserine dehydrogenase (NADH), encoded by 553206.4.peg.811.
- L-homoserine + NADP+ <-> L-Aspartate 4-semialdehyde + H+ + NADPH in the cytosol. homoserine dehydrogenase (NADPH) (EC 1.1.1.3), encoded by 553206.4.peg.811.
- ATP + L-homoserine -> ADP + H+ + O-phosphonato-L-homoserine(2-) in the cytosol. homoserine kinase (EC 2.7.1.39), encoded by 553206.4.peg.812.
- H2O + O-phosphonato-L-homoserine(2-) -> phosphate + L-threonine in the cytosol. Threonine Synthase (EC 4.2.3.1), encoded by 553206.4.peg.1142.
- L-threonine -> 2-Oxobutanoate + Ammonium in the cytosol. L-Threonine Deaminase (EC 4.3.1.19), encoded by 553206.4.peg.1592.
- 3-Phospho-D-glycerate + NAD+ <-> 3-phosphonatooxypyruvate(3-) + H+ + NADH in the cytosol. 3-Phospho-D-glycerateNAD+ 2-oxidoreductase, encoded by 553206.4.peg.1786 or 553206.4.peg.1787 or 553206.4.peg.891.
- 3-phosphonatooxypyruvate(3-) + L-glutamate(1-) -> 2-Oxoglutarate + O-Phospho-L-serine in the cytosol. Phosphoserine Transaminase (EC 2.6.1.52), encoded by 553206.4.peg.1261.
- H2O + O-Phospho-L-serine -> phosphate + L-serine in the cytosol. Phosphoserine Phosphatase (L-Serine) (EC 3.1.3.3), encoded by 553206.4.peg.502 or 553206.4.peg.566 or 553206.4.peg.637.
- L-serine + 5,6,7,8-Tetrahydrofolate <-> Glycine + H2O + 5,10-Methylenetetrahydrofolate in the cytosol. Glycine Hydroxymethyltransferase, Reversible (EC 2.1.2.1), encoded by 553206.4.peg.700.
- Glycine + H+ + Lipoylprotein -> S-Aminomethyldihydrolipoylprotein + CO2 in the cytosol. glycine-cleavage complex (EC 1.4.4.2), encoded by g.2253.peg.1028.
- S-Aminomethyldihydrolipoylprotein + 5,6,7,8-Tetrahydrofolate -> Dihydrolipolprotein + 5,10-Methylenetetrahydrofolate + Ammonium in the cytosol. glycine cleavage complex (EC 2.1.2.10), encoded by (g.2253.peg.1925 and g.2253.peg.1238) or g.2253.peg.363.
- Dihydrolipolprotein + NAD+ -> H+ + Lipoylprotein + NADH in the cytosol. glycine-cleavage complex (EC 1.8.1.4), encoded by (g.2253.peg.1487 or g.2253.peg.1632) or (g.2253.peg.1028 and g.2253.peg.1925) or (unknown gene and g.2253.peg.1925 and unknown gene).